L-alanine biosynthesis I in an organism or community that the file does not name
Subsystem of LPlantarum (Anna-cell/mimeco), a genome-scale metabolic model of an organism or community that the file does not name. It holds 3 reactions and 1 gene.

1. L-Leucine:2-oxoglutarate aminotransferase (rxn00806_c0), EC 2.6.1.42
   2-Oxoglutarate + L-Leucine <-> L-Glutamate + 4MOP  (cytosol)
   Genes: WP_003641425.1

2. L-Valine:2-oxoglutarate aminotransferase (rxn00903_c0), EC 2.6.1.42
   2-Oxoglutarate + L-Valine <-> L-Glutamate + 3-Methyl-2-oxobutanoate  (cytosol)
   Genes: WP_003641425.1

3. L-Isoleucine:2-oxoglutarate aminotransferase (rxn01575_c0), EC 2.6.1.42
   2-Oxoglutarate + L-Isoleucine <-> L-Glutamate + 3MOP  (cytosol)
   Genes: WP_003641425.1